Organism: Escherichia coli K-12 MG1655
Source: ECMDB

Reactions of these enzymes among the pathway's metabolites
1. Dihydroxyacetone phosphate + Hydrogen Ion + NADPH => NADP + Glycerol 3-phosphate; enzyme: Glycerol-3-phosphate dehydrogenase [NAD(P)+] (gpsA)
2. DG(19:1(9Z)/18:1(9Z)/0:0) + Hydrogen Ion + Cytidine triphosphate => Pyrophosphate + CDP-DG(19:1(9Z)/18:1(9Z)); enzyme: Phosphatidate cytidylyltransferase (cdsA)
3. CDP-DG(19:1(9Z)/18:1(9Z)) + Glycerol 3-phosphate => Hydrogen Ion + Cytidine monophosphate + PGP(18:1(9Z)/18:1(9Z)); enzyme: CDP-diacylglycerol--glycerol-3-phosphate 3-phosphatidyltransferase (pgsA)
4. Water + PGP(16:1(9Z)/16:1(9Z)) => Phosphate + PG(16:1(9Z)/16:1(9Z)); enzyme: Phosphatidylglycerophosphatase A (pgpA), Phosphatidylglycerophosphatase B (pgpB)
5. PS(16:0/14:0) + Hydrogen Ion => Carbon dioxide + PE(16:0/14:0); enzyme: Phosphatidylserine decarboxylase proenzyme (psd)
6. PG(16:1(9Z)/16:1(9Z)) + PE(16:0/14:0) => Ethanolamine + CL(16:1(9Z)/16:1(9Z)/14:0/16:0); enzyme: Cardiolipin synthase C (clsC)

Proteins
1-acyl-sn-glycerol-3-phosphate acyltransferase (plsC, b3018, P26647); Acyl carrier protein (acpP, b1094, P0A6A8); CDP-diacylglycerol--glycerol-3-phosphate 3-phosphatidyltransferase (pgsA, b1912, P0ABF8); CDP-diacylglycerol--serine O-phosphatidyltransferase (pssA, b2585, P23830); Cardiolipin synthase C (clsC, b1046, P75919); Glycerol-3-phosphate acyltransferase (plsB, b4041, P0A7A7); Glycerol-3-phosphate dehydrogenase [NAD(P)+] (gpsA, b3608, P0A6S7); Phosphatidate cytidylyltransferase (cdsA, b0175, P0ABG1); Phosphatidylglycerophosphatase A (pgpA, b0418, P18200); Phosphatidylglycerophosphatase B (pgpB, b1278, P0A924); Phosphatidylserine decarboxylase proenzyme (psd, b4160, P0A8K1)

Metabolites
CDP-DG(19:1(9Z)/18:1(9Z)); CL(16:1(9Z)/16:1(9Z)/14:0/16:0); Carbon dioxide; Coenzyme A; Cytidine monophosphate; Cytidine triphosphate; DG(19:1(9Z)/18:1(9Z)/0:0); Dihydroxyacetone phosphate; Ethanolamine; Glycerol 3-phosphate; Hydrogen ion; L-Serine; LPA(18:1(9Z)/0:0); NADP; NADPH; Octadecenoyl-CoA (N-C18:1CoA); PE(16:0/14:0); PG(16:1(9Z)/16:1(9Z)); PGP(16:1(9Z)/16:1(9Z)); PGP(18:1(9Z)/18:1(9Z)); PS(16:0/14:0); PS(19:iso/18:1(9Z)); Phosphate; Pyrophosphate; Stearoyl-CoA; Water

Pathway: phospholipid biosynthesis CL(16:1(9Z)/16:1(9Z)/14:0/16:0) (PW001512)